1_BLASTP (AuReMe/MeneVal): peptidoglycan biosynthesis I (meso-diaminopimelate containing)
Organism: an organism or community that the file does not name
10 reactions and 11 genes.
The model file names no subsystems; reactions are grouped by the subsystem or pathway that their identifiers have in BiGG, VMH, KEGG or MetaCyc, so a group may be only a fragment of its pathway.

reaction | equation | compartment | EC | gene rule | PMID
DALADALALIG-RXN: D-alanine--D-alanine ligase B | ATP + 2 D-alanine => D-alanyl-D-alanine + H+ + phosphate + ADP | cytosol | - | (c0110) or (c0487) | -
UDP-NACMURALGLDAPAALIG-RXN: UDP-N-acetylmuramoyl-L-alanyl-D-glutamyl-meso-2,6-diaminopimelate ligase | ATP + D-alanyl-D-alanine + UDP-N-acetyl-α-D-muramoyl-L-alanyl-γ-D-glutamyl-meso-2,6-diaminopimelate => phosphate + H+ + ADP + UDP-N-acetyl-α-D-muramoyl-L-alanyl-γ-D-glutamyl-meso-2,6-diaminopimeloyl-D-alanyl-D-alanine | cytosol | - | c0104 | -
PHOSNACMURPENTATRANS-RXN: UDP-N-acetylmuramoyl-L-alanyl-D-glutamyl-meso-2,6-diaminopimelyl-D-alanyl-D-alanine:undecaprenyl-phosphate transferase | UDP-N-acetyl-α-D-muramoyl-L-alanyl-γ-D-glutamyl-meso-2,6-diaminopimeloyl-D-alanyl-D-alanine + di-trans,octa-cis-undecaprenyl phosphate => undecaprenyldiphospho-N-acetylmuramoyl-L-alanyl-γ-D-glutamyl-meso-2,6-diaminopimeloyl-D-alanyl-D-alanine + UMP | cytosol | - | c0105 | -
NACGLCTRANS-RXN: UDP-N-acetyl-D-glucosamine:N-acetylmuramoyl-L-alanyl-D-glutamyl-meso-2,6-diaminopimelyl-D-alanyl-D-alanine-diphosphoundecaprenol 4-β-N-acetylglucosaminlytransferase | UDP-N-acetyl-α-D-glucosamine + undecaprenyldiphospho-N-acetylmuramoyl-L-alanyl-γ-D-glutamyl-meso-2,6-diaminopimeloyl-D-alanyl-D-alanine <=> ditrans,octacis-undecaprenyldiphospho-[(N-acetyl-β-D-glucosaminyl)-(1,4)-]-N-acetyl-α-D-muramoyl-L-alanyl-γ-D-glutamyl-meso-2,6-diaminopimeloyl-D-alanyl-D-alanine + UDP + H+ | cytosol | - | c0108 | -
GLUTRACE-RXN: Glutamate racemase | L-glutamate <=> D-glutamate | cytosol | - | c4930 | -
UDP-NACMURALA-GLU-LIG-RXN: UDP-N-acetylmuramoylalanine--D-glutamate ligase | UDP-N-acetyl-α-D-muramoyl-L-alanine + ATP + D-glutamate => phosphate + H+ + ADP + UDP-N-acetyl-α-D-muramoyl-L-alanyl-D-glutamate | cytosol | - | c0106 | -
UDP-NACMURALGLDAPLIG-RXN: UDP-N-acetylmuramoylalanyl-D-glutamate--2, 6-diaminopimelate ligase | UDP-N-acetyl-α-D-muramoyl-L-alanyl-D-glutamate + meso-diaminopimelate + ATP => ADP + H+ + phosphate + UDP-N-acetyl-α-D-muramoyl-L-alanyl-γ-D-glutamyl-meso-2,6-diaminopimelate | cytosol | - | c0103 | -
UDPNACETYLGLUCOSAMENOLPYRTRANS-RXN: UDP-N-acetylglucosamine 1-carboxyvinyltransferase | UDP-N-acetyl-α-D-glucosamine + phosphoenolpyruvate => phosphate + UDP-N-acetyl-α-D-glucosamine-enolpyruvate | cytosol | - | c3947 | -
UDPNACETYLMURAMATEDEHYDROG-RXN: UDP-N-acetylenolpyruvoylglucosamine reductase | H+ + NADPH + UDP-N-acetyl-α-D-glucosamine-enolpyruvate => UDP-N-acetyl-α-D-muramate + NADP+ | cytosol | - | c4931 | -
UDP-NACMUR-ALA-LIG-RXN: UDP-N-acetylmuramate--alanine ligase | L-alanine + UDP-N-acetyl-α-D-muramate + ATP => H+ + ADP + UDP-N-acetyl-α-D-muramoyl-L-alanine + phosphate | cytosol | - | c0109 | -